A KEGG organism pathway
Organism: Brassica rapa (field mustard) (Eukaryotes > Plants > Eudicots > Mustard family) (part 8 of 14)
Projected from a reference pathway through KEGG orthologs, so not all of it need apply to this organism.

Further reactions
  Orotate + 5-Phospho-alpha-D-ribose 1-diphosphate <=> Orotidine 5'-phosphate. Orotidine 5'-phosphate + Diphosphate <=> Orotate + 5-Phospho-alpha-D-ribose 1-diphosphate (R01870, EC 2.4.2.10). Catalysed by uridine monophosphate synthetase: 103829976, 103863231.
  Orotidine 5'-phosphate <=> UMP. Orotidine 5'-phosphate <=> UMP + CO2 (R00965, EC 4.1.1.23). Catalysed by uridine monophosphate synthetase: 103829976, 103863231.
  Starch <=> Maltodextrin. Starch + n H2O <=> (n+1) Maltodextrin (R11261, EC 3.2.1.68). Catalysed by isoamylase: 103836621, 103844518, 103858505, 103866998.
  L-Threonine <=> 2-Oxobutanoate. L-Threonine <=> 2-Oxobutanoate + Ammonia (R00996, EC 4.3.1.19). Catalysed by threonine dehydratase: LOC103847839, LOC103859270, LOC103870493.
  L-Tyrosine <=> Tyramine. L-Tyrosine <=> Tyramine + CO2 (R00736, EC 4.1.1.25, 4.1.1.28). Catalysed by tyrosine decarboxylase: 103854232; aromatic-L-amino-acid/L-tryptophan decarboxylase: 103828182, 103828183, 103838003, 103842606.
  (2R)-3-Sulfolactate <=> 3-Sulfopyruvate. (2R)-3-Sulfolactate + NAD+ <=> 3-Sulfopyruvate + NADH + H+ (R07136, EC 1.1.1.37). Catalysed by malate dehydrogenase: 103836575, 103839246, 103844258, 103845103; malate dehydrogenase: 103832683, 103847223, 103850366, 103864390, 103868444, 103871139, 103872206, 103873232.
  L-Arginine <=> L-Ornithine + Urea. L-Arginine + H2O <=> L-Ornithine + Urea (R00551, EC 3.5.3.1). Catalysed by arginase: 103858497.
  O-Phospho-L-homoserine <=> L-Threonine. O-Phospho-L-homoserine + H2O <=> L-Threonine + Orthophosphate (R01466, EC 4.2.3.1). Catalysed by threonine synthase: 103834704, 103837956, 103852803, 103853266.
  8-Amino-7-(carboxyamino)nonanoate <=> Dethiobiotin. 8-Amino-7-(carboxyamino)nonanoate + ATP <=> Dethiobiotin + ADP + Orthophosphate (R12934, EC 6.3.3.3). Catalysed by bifunctional dethiobiotin synthetase / spermidine---8-amino-7-oxononanoate transaminase: 103845194, 103856746, 103871196.
  N-Acetyl-alpha-D-galactosamine 1-phosphate <=> UDP-N-acetyl-D-galactosamine. UTP + N-Acetyl-alpha-D-galactosamine 1-phosphate <=> Diphosphate + UDP-N-acetyl-D-galactosamine (R10183, EC 2.7.7.83). Catalysed by UDP-N-acetylglucosamine/UDP-N-acetylgalactosamine diphosphorylase: 103833836, 103840271, 103867398.
  Testosterone <=> Dihydrotestosterone. Dihydrotestosterone + NADP+ <=> Testosterone + NADPH + H+ (R02497, EC 1.3.1.22). Catalysed by 3-oxo-5-alpha-steroid 4-dehydrogenase 3 / polyprenol reductase: 103837771, 103846037.
  1D-myo-Inositol 1,3,4,5-tetrakisphosphate <=> 1D-myo-Inositol 1,3,4-trisphosphate. 1D-myo-Inositol 1,3,4,5-tetrakisphosphate + H2O <=> 1D-myo-Inositol 1,3,4-trisphosphate + Orthophosphate (R03430, EC 3.1.3.56). Catalysed by type I inositol polyphosphate 5-phosphatase IP5P1/2: 103855941, 103860962, 103868850.
  1D-myo-Inositol 1,3,4-trisphosphate <=> D-myo-Inositol 3,4-bisphosphate. 1D-myo-Inositol 1,3,4-trisphosphate + H2O <=> D-myo-Inositol 3,4-bisphosphate + Orthophosphate (R03427, EC 3.1.3.57). Catalysed by 3'(2'), 5'-bisphosphate nucleotidase / inositol polyphosphate 1-phosphatase: LOC103837510 (103837510), LOC103855221 (103855221), LOC103873815 (103873815), LOC103873817 (103873817), LOC103873819 (103873819).
  1D-myo-Inositol 3-phosphate <=> myo-Inositol. 1D-myo-Inositol 3-phosphate + H2O <=> myo-Inositol + Orthophosphate (R01187, EC 3.1.3.25). Catalysed by myo-inositol-1(or 4)-monophosphatase: 103840263; inositol-phosphate phosphatase / L-galactose 1-phosphate phosphatase: LOC103870884; inositol-phosphate phosphatase / L-galactose 1-phosphate phosphatase / histidinol-phosphatase: 103835143.
  Glycerone <=> Glycerone phosphate. ATP + Glycerone <=> ADP + Glycerone phosphate (R01011, EC 2.7.1.29). Catalysed by triose/dihydroxyacetone kinase / FAD-AMP lyase (cyclizing): 103833003.
  L-Arginine <=> Agmatine. L-Arginine <=> Agmatine + CO2 (R00566, EC 4.1.1.19). Catalysed by arginine decarboxylase: 103834394, 103862369.
  N4-Acetylaminobutanal <=> 4-Acetamidobutanoate. N4-Acetylaminobutanal + NAD+ + H2O <=> 4-Acetamidobutanoate + NADH + H+ (R05050, EC 1.2.1.3). Catalysed by aldehyde dehydrogenase (NAD+): 103833133, 103834979, 103835648, 103840237, 103840735, 103862462, 103868729, 103869258, 103873180, 103873557; aldehyde dehydrogenase family 7 member A1: 103832634.
  5-Hydroxy-L-tryptophan <=> Serotonin. 5-Hydroxy-L-tryptophan <=> Serotonin + CO2 (R02701, EC 4.1.1.28). Catalysed by aromatic-L-amino-acid/L-tryptophan decarboxylase: 103828182, 103828183, 103838003, 103842606.
  3,4-Dihydroxy-L-phenylalanine <=> Dopamine. 3,4-Dihydroxy-L-phenylalanine <=> Dopamine + CO2 (R02080, EC 4.1.1.25, 4.1.1.28). Catalysed by tyrosine decarboxylase: 103854232; aromatic-L-amino-acid/L-tryptophan decarboxylase: 103828182, 103828183, 103838003, 103842606.
  Adenylyl sulfate <=> 3'-Phosphoadenylyl sulfate. ATP + Adenylyl sulfate <=> ADP + 3'-Phosphoadenylyl sulfate (R00509, EC 2.7.1.25). Catalysed by adenylylsulfate kinase: 103835082, 103847966, 103853800, 103855196, 103860404, 103862607, 103874044; 3'-phosphoadenosine 5'-phosphosulfate synthase: 103827954, 103835822, 103859979, 103868958, 103871853, 103872801.
  2,5-Dioxopentanoate <=> 2-Oxoglutarate. 2,5-Dioxopentanoate + NADP+ + H2O <=> 2-Oxoglutarate + NADPH + H+ (R00264, EC 1.2.1.3). Catalysed by aldehyde dehydrogenase (NAD+): 103833133, 103834979, 103835648, 103840237, 103840735, 103862462, 103868729, 103869258, 103873180, 103873557.
  GMP <=> Guanosine. GMP + H2O <=> Guanosine + Orthophosphate (R01227, EC 3.1.3.5). Catalysed by 5'/3'-nucleotidase: 103830776, 103831786, 103833477, 103852812, 103871492.
  Canthaxanthin <=> Phoenicoxanthin. Canthaxanthin + 2 Reduced ferredoxin + H+ + Oxygen <=> Phoenicoxanthin + 2 Oxidized ferredoxin + H2O (R07568, EC 1.14.15.24). Catalysed by beta-carotene 3-hydroxylase: 103844746, BCH, 103863442.
  Phoenicoxanthin <=> Astaxanthin. Phoenicoxanthin + 2 Reduced ferredoxin + H+ + Oxygen <=> Astaxanthin + 2 Oxidized ferredoxin + H2O (R07572, EC 1.14.15.24). Catalysed by beta-carotene 3-hydroxylase: 103844746, BCH, 103863442.
  L-Arogenate <=> L-Tyrosine. L-Arogenate + NADP+ <=> L-Tyrosine + CO2 + NADPH + H+ (R00733, EC 1.3.1.78). Catalysed by arogenate dehydrogenase (NADP+), plant: 103842888, 103858107.
  alpha-D-Glucose 6-phosphate <=> D-Glucose 1-phosphate. D-Glucose 1-phosphate <=> alpha-D-Glucose 6-phosphate (R00959, EC 5.4.2.2). Catalysed by phosphoglucomutase: LOC103832797, LOC103835677, LOC103840790.
  Phosphatidyl-N-methylethanolamine <=> Phosphatidyl-N-dimethylethanolamine. S-Adenosyl-L-methionine + Phosphatidyl-N-methylethanolamine <=> S-Adenosyl-L-homocysteine + Phosphatidyl-N-dimethylethanolamine (R03424, EC 2.1.1.71). Catalysed by phosphatidyl-N-methylethanolamine N-methyltransferase: 103853212.
  Phosphatidyl-N-dimethylethanolamine <=> Phosphatidylcholine. S-Adenosyl-L-methionine + Phosphatidyl-N-dimethylethanolamine <=> S-Adenosyl-L-homocysteine + Phosphatidylcholine (R01320, EC 2.1.1.71). Catalysed by phosphatidyl-N-methylethanolamine N-methyltransferase: 103853212.
  L-Glutamate 5-semialdehyde <=> L-Glutamate. L-Glutamate 5-semialdehyde + NADP+ + H2O <=> L-Glutamate + NADPH + H+ (R13148, EC 1.2.1.88). Catalysed by 1-pyrroline-5-carboxylate dehydrogenase: 103874691.
  N-Acetyl-D-glucosamine <=> N-Acetyl-D-glucosamine 6-phosphate. ATP + N-Acetyl-D-glucosamine <=> ADP + N-Acetyl-D-glucosamine 6-phosphate (R01201, EC 2.7.1.59). Catalysed by N-acetylglucosamine kinase: 103840382.
  D-Mannose <=> D-Mannose 6-phosphate. ATP + D-Mannose <=> ADP + D-Mannose 6-phosphate (R01326, EC 2.7.1.1). Catalysed by hexokinase: 103828273, 103832872, 103835052, 103837987, 103843922, 103857280, 103868622, 103869365, 103871346.
  Lactosylceramide <=> Globotriaosylceramide. UDP-D-galactose + Lactosylceramide <=> UDP + Globotriaosylceramide (R05960, EC 2.4.1.228). Catalysed by lactosylceramide 4-alpha-galactosyltransferase: 103838463, 103847504, 103848331, 103867132, 103867134, 103870568.
  UDP-glucuronate <=> UDP-D-galacturonate (R01385, EC 5.1.3.6). Catalysed by UDP-glucuronate 4-epimerase: 103828701, 103832079, 103836945, 103839899, 103852660, 103853482, 103858172, 103860010, 103861964.
  Hexadecanoic acid <=> Palmitoyl-CoA. ATP + Hexadecanoic acid + CoA <=> AMP + Palmitoyl-CoA + Diphosphate (R01280, EC 6.2.1.3). Catalysed by long-chain-fatty-acid---CoA ligase: 103830564, 103833911, 103838201, 103843798, 103853538, 103854439, 103859132, 103860006, 103860297, 103861474, 103863566, 103866392, 103868651, 103874524.
  Ubiquinone + NADH + H+ => Ubiquinol + NAD+. Ubiquinone + NADH + H+ + 4 H+ <=> Ubiquinol + NAD+ + 4 H+ (R11945, EC 7.1.1.2). Catalysed by NADH-ubiquinone oxidoreductase chain 1: nad1 (56141010); NADH-ubiquinone oxidoreductase chain 2: nad2 (56141084); NADH-ubiquinone oxidoreductase chain 3: nad3 (56141050); NADH-ubiquinone oxidoreductase chain 4: nad4 (56141060); NADH-ubiquinone oxidoreductase chain 4L: nad4L (56141017); NADH-ubiquinone oxidoreductase chain 5: nad5 (56140990); NADH-ubiquinone oxidoreductase chain 6: nad6 (56141058); NADH dehydrogenase (ubiquinone) Fe-S protein 1: 103863727; NADH dehydrogenase (ubiquinone) Fe-S protein 2: nad7 (56140992); NADH dehydrogenase (ubiquinone) Fe-S protein 3: nad9 (56141011); NADH dehydrogenase (ubiquinone) Fe-S protein 7: 103846695, 103850793, 103855929; NADH dehydrogenase (ubiquinone) Fe-S protein 8: 103830502, 103832377, 103872459; NADH dehydrogenase (ubiquinone) flavoprotein 1: 103847166, 103855792; NADH dehydrogenase (ubiquinone) flavoprotein 2: 103836732, 103858755; NAD(P)H-quinone oxidoreductase subunit 1: 117129791, ndhA (41704158); NAD(P)H-quinone oxidoreductase subunit 2: ndhB (41704097), ndhB (41704137); NAD(P)H-quinone oxidoreductase subunit 3: ndhC (41704054); NAD(P)H-quinone oxidoreductase subunit 4: ndhD (41704153); NAD(P)H-quinone oxidoreductase subunit 4L: ndhE (41704155); NAD(P)H-quinone oxidoreductase subunit 5: ndhF (41704149); NAD(P)H-quinone oxidoreductase subunit 6: ndhG (41704156); NAD(P)H-quinone oxidoreductase subunit H: ndhH (41704159); NAD(P)H-quinone oxidoreductase subunit I: ndhI (41704157); NAD(P)H-quinone oxidoreductase subunit J: ndhJ (41704052); NAD(P)H-quinone oxidoreductase subunit K: ndhK (41704053).
  Ubiquinone + Succinate <=> Ubiquinol + Fumarate (R13223, EC 1.3.5.1). Catalysed by succinate dehydrogenase (ubiquinone) flavoprotein subunit: 103829568, 103837712, 103874166; succinate dehydrogenase (ubiquinone) iron-sulfur subunit: 103836989, 103850190, 103854239, 103855282, 103875224.
  D-Ribose 5-phosphate <=> 5-Phospho-alpha-D-ribose 1-diphosphate. ATP + D-Ribose 5-phosphate <=> AMP + 5-Phospho-alpha-D-ribose 1-diphosphate (R01049, EC 2.7.6.1). Catalysed by ribose-phosphate pyrophosphokinase: 103840164, 103866145, 103867363.
  (Glc)3 (GlcNAc)2 (Man)9 (PP-Dol)1 + Protein asparagine <=> Dolichyl diphosphate + (Glc)3 (GlcNAc)2 (Man)9 (Asn)1. Protein asparagine + G00008 <=> Dolichyl diphosphate + G00009 (R05976, EC 2.4.99.18). Catalysed by dolichyl-diphosphooligosaccharide---protein glycosyltransferase: 103840023, 103845732, 103856390; dolichyl-diphosphooligosaccharide---protein glycosyltransferase subunit 1 (ribophorin I): 103827559, 103832096, 103854046; dolichyl-diphosphooligosaccharide---protein glycosyltransferase subunit 2 (ribophorin II): 103858773, 103861216; dolichyl-diphosphooligosaccharide---protein glycosyltransferase subunit DAD1/OST2: 103840178, 103868894; dolichyl-diphosphooligosaccharide---protein glycosyltransferase subunit DDOST/WBP1: 103829578, 103837704.
  ADP + Orthophosphate <=> ATP + H2O. ATP + H2O <=> ADP + Orthophosphate (R00086, EC 3.6.1.5). Catalysed by apyrase: 103872117, 103872118, 103875454; apyrase: 103845846, 103850057, 103855214, 103856882.
  Plastoquinol + Oxidized plastocyanin => Plastoquinone + Reduced plastocyanin. Plastoquinol + 2 Oxidized plastocyanin + 2 H+ <=> Plastoquinone + 2 Reduced plastocyanin + 4 H+ (R03817, EC 7.1.1.6). Catalysed by cytochrome b6-f complex iron-sulfur subunit: 103846718, 103858708.
  Plastoquinone + H2O => Plastoquinol + Oxygen. 2 H2O + 2 Plastoquinone + 4 hn <=> Oxygen + 2 Plastoquinol (R09503, EC 1.10.3.9). Catalysed by photosystem II P680 reaction center D1 protein: 117126229, 117129783, psbA (41704106); photosystem II P680 reaction center D2 protein: 117126101, psbD (41704095).
  Reduced plastocyanin + Oxidized ferredoxin => Oxidized plastocyanin + Reduced ferredoxin. Reduced plastocyanin + Oxidized ferredoxin + hn <=> Oxidized plastocyanin + Reduced ferredoxin (R09542, EC 1.97.1.12). Catalysed by photosystem I P700 chlorophyll a apoprotein A1: psaA (41704045); photosystem I P700 chlorophyll a apoprotein A2: psaB (41704044); photosystem I iron-sulfur center: psaC (41704154).
  D-Ribose 5-phosphate + D-Glyceraldehyde 3-phosphate + L-Glutamine <=> Pyridoxal phosphate. D-Ribose 5-phosphate + D-Glyceraldehyde 3-phosphate + L-Glutamine <=> Pyridoxal phosphate + L-Glutamate + 3 H2O + Orthophosphate (R10089, EC 4.3.3.6). Catalysed by pyridoxal 5'-phosphate synthase pdxS subunit: 103840299, 103850418, 103855422, 103865657; pyridoxal 5'-phosphate synthase pdxT subunit: 103845470.
  L-Lysine <=> N6-(L-1,3-Dicarboxypropyl)-L-lysine. N6-(L-1,3-Dicarboxypropyl)-L-lysine + NADP+ + H2O <=> L-Lysine + 2-Oxoglutarate + NADPH + H+ (R00716, EC 1.5.1.8). Catalysed by alpha-aminoadipic semialdehyde synthase: 103849713, 103862218.
  N6-(L-1,3-Dicarboxypropyl)-L-lysine <=> L-2-Aminoadipate 6-semialdehyde. N6-(L-1,3-Dicarboxypropyl)-L-lysine + NAD+ + H2O <=> L-Glutamate + L-2-Aminoadipate 6-semialdehyde + NADH + H+ (R02313, EC 1.5.1.9). Catalysed by alpha-aminoadipic semialdehyde synthase: 103849713, 103862218.
  L-2-Aminoadipate 6-semialdehyde <=> L-2-Aminoadipate. L-2-Aminoadipate 6-semialdehyde + NAD+ + H2O <=> L-2-Aminoadipate + NADH + H+ (R03102, EC 1.2.1.31). Catalysed by aldehyde dehydrogenase family 7 member A1: 103832634.
  L-2-Aminoadipate 6-semialdehyde <=> L-2-Aminoadipate. L-2-Aminoadipate 6-semialdehyde + NADP+ + H2O <=> L-2-Aminoadipate + NADPH + H+ (R03103, EC 1.2.1.31). Catalysed by aldehyde dehydrogenase family 7 member A1: 103832634.
  2-Oxoadipate <=> Glutaryl-CoA. 2-Oxoadipate + CoA + NAD+ <=> Glutaryl-CoA + CO2 + NADH + H+ (R01933, EC 1.2.1.-). Catalysed by dihydrolipoyl dehydrogenase: 103859689, 103860832, 103869701, 103870046, 103871503; 2-oxoglutarate dehydrogenase E2 component (dihydrolipoamide succinyltransferase): 103836205, 103844953, 103851907, 103857007.
  Malonyl-[acyl-carrier protein] + Hexadecanoyl-[acp] <=> 3-Oxostearoyl-[acp]. Hexadecanoyl-[acp] + Malonyl-[acyl-carrier protein] <=> 3-Oxostearoyl-[acp] + Acyl-carrier protein + CO2 (R07762, EC 2.3.1.179). Catalysed by 3-oxoacyl-[acyl-carrier-protein] synthase II: 103827740, 103830674, 103831955, 103839618, 103852924, 103853696, 103860306, 103872929.
  3-Oxostearoyl-[acp] <=> (3R)-3-Hydroxyoctadecanoyl-[acyl-carrier protein]. 3-Oxostearoyl-[acp] + NADPH + H+ <=> (3R)-3-Hydroxyoctadecanoyl-[acyl-carrier protein] + NADP+ (R07763, EC 1.1.1.100). Catalysed by 3-oxoacyl-[acyl-carrier protein] reductase: 103828233, 103829087, 103835584, 103839059, 103845857, 103855205, 103863644.
  (3R)-3-Hydroxyoctadecanoyl-[acyl-carrier protein] <=> (2E)-Octadecenoyl-[acp]. (3R)-3-Hydroxyoctadecanoyl-[acyl-carrier protein] <=> (2E)-Octadecenoyl-[acp] + H2O (R07764, EC 2.3.1.-, 4.2.1.-). Catalysed by 3-hydroxyacyl-[acyl-carrier-protein] dehydratase: 103837905, 103850337, 103855855, 103864335.
  (2E)-Octadecenoyl-[acp] <=> Octadecanoyl-[acyl-carrier protein]. (2E)-Octadecenoyl-[acp] + NADH + H+ <=> Octadecanoyl-[acyl-carrier protein] + NAD+ (R07765, EC 1.3.1.9). Catalysed by enoyl-[acyl-carrier protein] reductase I: 103860354, 103860355.
  Octadecanoyl-[acyl-carrier protein] <=> Octadecanoic acid. Octadecanoyl-[acyl-carrier protein] + H2O <=> Acyl-carrier protein + Octadecanoic acid (R08163, EC 3.1.2.14). Catalysed by fatty acyl-ACP thioesterase A: 103828582, 103860266, 103863650.
  Octanoyl-[acp] <=> Octanoic acid. Octanoyl-[acp] + H2O <=> Acyl-carrier protein + Octanoic acid (R08157, EC 3.1.2.21). Catalysed by fatty acyl-ACP thioesterase B: 103836386, 103843393, 103871592.
  Decanoyl-[acp] <=> Decanoic acid. Decanoyl-[acp] + H2O <=> Acyl-carrier protein + Decanoic acid (R08158, EC 3.1.2.21). Catalysed by fatty acyl-ACP thioesterase B: 103836386, 103843393, 103871592.
  Tetradecanoyl-[acp] <=> Tetradecanoic acid. Tetradecanoyl-[acp] + H2O <=> Acyl-carrier protein + Tetradecanoic acid (R08159, EC 3.1.2.14). Catalysed by fatty acyl-ACP thioesterase B: 103836386, 103843393, 103871592.
  Hexadecanoyl-[acp] <=> Hexadecanoic acid. Hexadecanoyl-[acp] + H2O <=> Acyl-carrier protein + Hexadecanoic acid (R01706, EC 3.1.2.14). Catalysed by fatty acyl-ACP thioesterase B: 103836386, 103843393, 103871592.
  Hexadecanoic acid <=> Palmitoyl-CoA. Palmitoyl-CoA + H2O <=> CoA + Hexadecanoic acid (R01274, EC 3.1.2.2, 3.1.2.22). Catalysed by acyl-coenzyme A thioesterase 1/2/4: 103844672, 103853313, 103858865; palmitoyl-protein thioesterase: LOC103827656 (103827656), LOC103830254 (103830254), LOC103834013 (103834013), LOC103839533 (103839533), LOC103848757 (103848757), LOC103860915 (103860915), LOC103868101 (103868101), LOC103868109 (103868109), LOC103868136 (103868136).
  Palmitoyl-CoA + Retinol <=> CoA + Retinyl palmitate (R02367, EC 2.3.1.76). Catalysed by diacylglycerol O-acyltransferase 1: 103828297, 103837958.
  Retinol <=> Retinal. Retinol + NAD+ <=> Retinal + NADH + H+ (R02124, EC 1.1.1.1). Catalysed by alcohol dehydrogenase: 103840137, 103842505, 103854788, 103874765; S-(hydroxymethyl)glutathione dehydrogenase / alcohol dehydrogenase: 103827804, 103827942, 103829330, 103835700, 103839215, 103859746, 103869051.
  Links beta-Carotene and Zeaxanthin. beta-Carotene + 4 Reduced ferredoxin + 2 H+ + 2 Oxygen <=> Zeaxanthin + 4 Oxidized ferredoxin + 2 H2O (R09747, EC 1.14.15.24). Catalysed by beta-carotene 3-hydroxylase: 103844746, BCH, 103863442.
  Links Retinol and Retinyl ester. Acyl-CoA + Retinol <=> CoA + Retinyl ester (R02366, EC 2.3.1.76). Catalysed by diacylglycerol O-acyltransferase 1: 103828297, 103837958.
  11-cis-Retinol <=> 11-cis-Retinyl palmitate. Palmitoyl-CoA + 11-cis-Retinol <=> CoA + 11-cis-Retinyl palmitate (R08381, EC 2.3.1.76). Catalysed by diacylglycerol O-acyltransferase 1: 103828297, 103837958.
  Retinol <=> Retinal. Retinol + NADP+ <=> Retinal + NADPH + H+ (R08379, EC 1.1.1.300). Catalysed by dehydrogenase/reductase SDR family member 4: 103834242, 103839858; retinol dehydrogenase 12: 103847440.
  Hexadecanoic acid <=> 16-Hydroxypalmitate. Hexadecanoic acid + [Reduced NADPH---hemoprotein reductase] + Oxygen <=> 16-Hydroxypalmitate + [Oxidized NADPH---hemoprotein reductase] + H2O (R09451, EC 1.14.14.80, 1.14.-.-). Catalysed by fatty acid omega-hydroxylase: 103836926, 103843799, 103844662, 103853312, 103866938; long-chain fatty acid omega-monooxygenase: 103831345.
  CoA <=> Acyl-carrier protein. CoA + Apo-[acyl-carrier protein] <=> Adenosine 3',5'-bisphosphate + Acyl-carrier protein (R01625, EC 2.7.8.-). Catalysed by 4'-phosphopantetheinyl transferase: 103869934, 103870346.
  Pantetheine 4'-phosphate <=> Dephospho-CoA. Dephospho-CoA + H2O <=> Pantetheine 4'-phosphate + AMP (R03036, EC 3.6.1.9). Catalysed by ectonucleotide pyrophosphatase/phosphodiesterase family member 1/3: LOC103834709 (103834709), LOC103853404 (103853404), LOC103861898 (103861898).
  Hexadecanoyl-[acp] <=> Hexadecenoyl-[acyl-carrier protein]. Hexadecanoyl-[acp] + 2 Reduced ferredoxin + Oxygen + 2 H+ <=> Hexadecenoyl-[acyl-carrier protein] + 2 Oxidized ferredoxin + 2 H2O (R08161, EC 1.14.19.2). Catalysed by acyl-[acyl-carrier protein] desaturase: 103843412, 103846343, 103846344, 103858091, 103858976, 103866745, 103870910.
  Hexadecenoyl-[acyl-carrier protein] <=> (9Z)-Hexadecenoic acid. Hexadecenoyl-[acyl-carrier protein] + H2O <=> Acyl-carrier protein + (9Z)-Hexadecenoic acid (R08162, EC 3.1.2.14). Catalysed by fatty acyl-ACP thioesterase A: 103828582, 103860266, 103863650.
  Acetyl-CoA <=> Malonyl-CoA. Malonyl-CoA <=> Acetyl-CoA + CO2 (R00233, EC 4.1.1.9). Catalysed by malonyl-CoA decarboxylase: 103858649.
  Malonyl-CoA <=> Very-long-chain 3-oxoacyl-CoA. Very-long-chain acyl-CoA + Malonyl-CoA <=> Very-long-chain 3-oxoacyl-CoA + CO2 + CoA (R10825, EC 2.3.1.199). Catalysed by 3-ketoacyl-CoA synthase: 103827956, 103828479, 103829755, 103830864, 103830968, 103834409, 103834530, 103836419, 103840151, 103840573, 103842159, 103842643, 103843773, 103844277, 103844626, 103846046, 103847245, 103847281, 103848834, 103850550, 103852706, 103854573, 103860447, 103860746, 103862332, 103864722, 103864907, 103866440, 103871521, 103872742.
  Acetoacetyl-CoA <=> (S)-3-Hydroxybutanoyl-CoA. (S)-3-Hydroxybutanoyl-CoA + NADP+ <=> Acetoacetyl-CoA + NADPH + H+ (R01976, EC 1.1.1.157). Catalysed by 3-hydroxybutyryl-CoA dehydrogenase: 103869940.
  beta-Sitosterol <=> Stigmasterol. beta-Sitosterol + NADPH + H+ + Oxygen <=> Stigmasterol + NADP+ + 2 H2O (R07489, EC 1.14.19.41). Catalysed by sterol 22-desaturase: 103865343, 103867449.
  Episterol <=> 5,7,24(28)-Ergostatrienol. Episterol + 2 Ferrocytochrome b5 + Oxygen + 2 H+ <=> 5,7,24(28)-Ergostatrienol + 2 Ferricytochrome b5 + 2 H2O (R07505). Catalysed by Delta7-sterol 5-desaturase: 103843392, 103843402, 103858971, 103858974, 103870908.
  24-Methylenecholesterol <=> 24-epi-Campesterol. 24-Methylenecholesterol + NADPH + H+ <=> 24-epi-Campesterol + NADP+ (R11096, EC 1.3.1.-). Catalysed by Delta24-sterol reductase: 103836950, 103869418.
  24-epi-Campesterol <=> Brassicasterol. 24-epi-Campesterol + NADPH + H+ + Oxygen <=> Brassicasterol + NADP+ + 2 H2O (R11097, EC 1.14.19.41). Catalysed by sterol 22-desaturase: 103865343, 103867449.
  Carnosine <=> beta-Alanyl-N(pi)-methyl-L-histidine. S-Adenosyl-L-methionine + Carnosine <=> S-Adenosyl-L-homocysteine + beta-Alanyl-N(pi)-methyl-L-histidine (R02144, EC 2.1.1.22). Catalysed by carnosine N-methyltransferase: 103865181.
  Methylmalonate <=> (R)-Methylmalonyl-CoA. Methylmalonate + CoA + ATP <=> (R)-Methylmalonyl-CoA + AMP + Diphosphate (R03383, EC 6.2.1.-). Catalysed by malonyl-CoA/methylmalonyl-CoA synthetase: 103840132, 103869849.
  Propanoyl-CoA <=> 2-Methylacetoacetyl-CoA. Propanoyl-CoA + Acetyl-CoA <=> CoA + 2-Methylacetoacetyl-CoA (R00927, EC 2.3.1.16). Catalysed by acetyl-CoA acyltransferase 1: 103836556, 103854565, 103857473, 103865244, 103867566.
  Propanoyl-CoA <=> Enzyme N6-(S-propyldihydrolipoyl)lysine. Propanoyl-CoA + Enzyme N6-(dihydrolipoyl)lysine <=> CoA + Enzyme N6-(S-propyldihydrolipoyl)lysine (R10998, EC 2.3.1.168). Catalysed by 2-oxoisovalerate dehydrogenase E2 component (dihydrolipoyl transacylase): 103859185.
  L-Glutamate <=> L-Glutamine. L-Glutamine + H2O <=> L-Glutamate + Ammonia (R00256, EC 6.3.5.5). Catalysed by carbamoyl-phosphate synthase large subunit: 103840449; carbamoyl-phosphate synthase small subunit: 103831356, 103852593.
  2-Oxoglutaramate <=> 2-Oxoglutarate. 2-Oxoglutaramate + H2O <=> 2-Oxoglutarate + Ammonia (R00269, EC 3.5.1.3). Catalysed by omega-amidase: 103846671, 103855952.
  2-Oxoglutarate <=> L-Glutamate. 2 L-Glutamate + NAD+ <=> L-Glutamine + 2-Oxoglutarate + NADH + H+ (R00093, EC 1.4.1.14). Catalysed by glutamate synthase (NADH): 103857079.
  L-Glutamate <=> (S)-1-Pyrroline-5-carboxylate. (S)-1-Pyrroline-5-carboxylate + NAD+ + 2 H2O <=> L-Glutamate + NADH + H+ (R00707, EC 1.2.1.88). Catalysed by 1-pyrroline-5-carboxylate dehydrogenase: 103874691.
  2-Oxoglutarate <=> L-Glutamate. L-Glutamate + NAD+ + H2O <=> 2-Oxoglutarate + Ammonia + NADH + H+ (R00243, EC 1.4.1.3). Catalysed by glutamate dehydrogenase (NAD(P)+): 103828225, 103845860, 103847058, 103850656, 103855726.
  Glyoxylate <=> Glycolate. Glycolate + NADP+ <=> Glyoxylate + NADPH + H+ (R00465, EC 1.1.1.79). Catalysed by glyoxylate/hydroxypyruvate reductase: 103830405, 103832507, 103843121, 103871992; glyoxylate/succinic semialdehyde reductase: 103828609, 103872547.
  (4R)-4-Hydroxy-2-oxoglutarate <=> L-erythro-4-Hydroxyglutamate. L-erythro-4-Hydroxyglutamate + 2-Oxoglutarate <=> (4R)-4-Hydroxy-2-oxoglutarate + L-Glutamate (R05052, EC 2.6.1.1). Catalysed by aspartate aminotransferase, chloroplastic: 103851376, 103862102; aspartate aminotransferase, cytoplasmic: 103838043, 103838363, 103845742, 103848200, 103851283, 103855915; aspartate aminotransferase, mitochondrial: 103865090.
  L-erythro-4-Hydroxyglutamate <=> L-1-Pyrroline-3-hydroxy-5-carboxylate. L-1-Pyrroline-3-hydroxy-5-carboxylate + NAD+ + 2 H2O <=> L-erythro-4-Hydroxyglutamate + NADH + H+ (R04444, EC 1.2.1.88). Catalysed by 1-pyrroline-5-carboxylate dehydrogenase: 103874691.
  L-erythro-4-Hydroxyglutamate <=> L-1-Pyrroline-3-hydroxy-5-carboxylate. L-1-Pyrroline-3-hydroxy-5-carboxylate + NADP+ + 2 H2O <=> L-erythro-4-Hydroxyglutamate + NADPH + H+ (R04445, EC 1.2.1.88). Catalysed by 1-pyrroline-5-carboxylate dehydrogenase: 103874691.
  L-erythro-4-Hydroxyglutamate <=> L-4-Hydroxyglutamate semialdehyde. L-erythro-4-Hydroxyglutamate + NADH + H+ <=> L-4-Hydroxyglutamate semialdehyde + NAD+ + H2O (R05051, EC 1.2.1.88). Catalysed by 1-pyrroline-5-carboxylate dehydrogenase: 103874691.
  L-Serine + Glyoxylate <=> Glycine + Hydroxypyruvate. L-Serine + Pyruvate <=> Hydroxypyruvate + L-Alanine (R00585, EC 2.6.1.51). Catalysed by alanine-glyoxylate transaminase / serine-glyoxylate transaminase / serine-pyruvate transaminase: 103837641, 103860370.
  Pyridoxine <=> Pyridoxine phosphate. ATP + Pyridoxine <=> ADP + Pyridoxine phosphate (R01909, EC 2.7.1.35). Catalysed by pyridoxine kinase: 103863760.
  Pyridoxine <=> Pyridoxine phosphate. Pyridoxine + Orthophosphate <=> Pyridoxine phosphate + H2O (R01911, EC 3.1.3.74). Catalysed by pyridoxal phosphate phosphatase PHOSPHO2: 103831791, 103835945, 103842736, 103852818, 103853458, 103872553.
  Glycine <=> L-Threonine. L-Threonine <=> Glycine + Acetaldehyde (R00751, EC 4.1.2.48). Catalysed by threonine aldolase: 103836381, 103843388, 103848910, 103871606.
  alpha-Aminopropiononitrile <=> Alanine. alpha-Aminopropiononitrile + 2 H2O <=> Alanine + Ammonia (R03542, EC 3.5.5.1). Catalysed by nitrilase: 103848073, NIT-T1 (103851084), 103856931, 103865089.
  gamma-Amino-gamma-cyanobutanoate <=> Glutamate. gamma-Amino-gamma-cyanobutanoate + 2 H2O <=> Glutamate + Ammonia (R01887, EC 3.5.5.1). Catalysed by nitrilase: 103848073, NIT-T1, 103856931, 103865089.
  Hydrogen cyanide + L-Cysteine <=> 3-Cyano-L-alanine. L-Cysteine + Hydrogen cyanide <=> Hydrogen sulfide + 3-Cyano-L-alanine (R03524, EC 4.4.1.9). Catalysed by L-3-cyanoalanine synthase/ cysteine synthase: 103841966, 103862824.
  3-Cyano-L-alanine <=> L-Aspartate. 3-Cyano-L-alanine + 2 H2O <=> L-Aspartate + Ammonia (R00486, EC 3.5.5.4). Catalysed by beta-cyano-L-alanine hydratase/nitrilase: NIT-T4 (103851433).
  Acetate <=> Acetyl adenylate. ATP + Acetate <=> Diphosphate + Acetyl adenylate (R00316, EC 6.2.1.1). Catalysed by acetyl-CoA synthetase: LOC103864286; acetate/butyrate---CoA ligase: LOC103869727.
  Acetyl adenylate <=> Acetyl-CoA. Acetyl adenylate + CoA <=> AMP + Acetyl-CoA (R00236, EC 6.2.1.1). Catalysed by acetyl-CoA synthetase: LOC103864286; acetate/butyrate---CoA ligase: LOC103869727.
  Acetaldehyde <=> Acetate. Acetaldehyde + NAD+ + H2O <=> Acetate + NADH + H+ (R00710, EC 1.2.1.3). Catalysed by aldehyde dehydrogenase (NAD+): 103833133, 103834979, 103835648, 103840237, 103840735, 103862462, 103868729, 103869258, 103873180, 103873557; aldehyde dehydrogenase family 7 member A1: 103832634.
  (R)-Lactate <=> Methylglyoxal. (R)-Lactate <=> Methylglyoxal + H2O (R09796, EC 4.2.1.130). Catalysed by D-lactate dehydratase: 103829987, 103864103, 103870900.
  Pyruvate <=> (R)-Lactate. (R)-Lactate + 2 Ferricytochrome c <=> Pyruvate + 2 Ferrocytochrome c + 2 H+ (R00197, EC 1.1.2.4). Catalysed by D-lactate dehydrogenase (cytochrome): 103846999.
  Acetyl phosphate <=> Acetate. Acetyl phosphate + H2O <=> Acetate + Orthophosphate (R00317, EC 3.6.1.7). Catalysed by acylphosphatase: 103855478.
  Pyruvate <=> Acetyl-CoA. Pyruvate + CoA + NAD+ <=> Acetyl-CoA + CO2 + NADH + H+ (R00209, EC 1.2.1.104). Catalysed by pyruvate dehydrogenase E1 component subunit alpha: 103829227, 103829344, 103831554, 103840701, 103843771, 103844622; pyruvate dehydrogenase E1 component subunit beta: 103835237, 103840432, 103852176, 103857264, 103864874; dihydrolipoyl dehydrogenase: 103859689, 103860832, 103869701, 103870046, 103871503; pyruvate dehydrogenase E2 component (dihydrolipoyllysine-residue acetyltransferase): 103839353, 103840005, 103859549, 103863477, 103870081, 103871061, 103875341.
  Pyruvate <=> (S)-Lactate. (S)-Lactate + NAD+ <=> Pyruvate + NADH + H+ (R00703, EC 1.1.1.27). Catalysed by L-lactate dehydrogenase: 103860904, 103868260.
  Pyruvate <=> L-Cysteine. L-Cysteine + H2O <=> Hydrogen sulfide + Pyruvate + Ammonia (R00782, EC 4.4.1.13, 4.4.1.28). Catalysed by cysteine-S-conjugate beta-lyase: LOC103841611, LOC103863064; L-cysteine desulfhydrase: 103830344, 103874481.
  L-Cystine <=> Thiocysteine. L-Cystine + H2O <=> Pyruvate + Ammonia + Thiocysteine (R02408, EC 4.4.1.13, 4.4.1.35). Catalysed by cysteine-S-conjugate beta-lyase: LOC103841611, LOC103863064; L-cystine beta-lyase: 103861272.
  L-Cysteate <=> 3-Sulfopyruvate. L-Cysteate + 2-Oxoglutarate <=> 3-Sulfopyruvate + L-Glutamate (R02433, EC 2.6.1.1). Catalysed by aspartate aminotransferase, chloroplastic: 103851376, 103862102; aspartate aminotransferase, cytoplasmic: 103838043, 103838363, 103845742, 103848200, 103851283, 103855915; aspartate aminotransferase, mitochondrial: 103865090.
  Pyruvate <=> Mercaptopyruvate. Mercaptopyruvate + Thioredoxin <=> Hydrogen sulfide + Pyruvate + Thioredoxin disulfide (R03105, EC 2.8.1.2). Catalysed by thiosulfate/3-mercaptopyruvate sulfurtransferase: 103830493, 103832400, 103872432.
  D-Cysteine <=> Pyruvate. D-Cysteine + H2O <=> Hydrogen sulfide + Ammonia + Pyruvate (R01874, EC 4.4.1.15). Catalysed by D-cysteine desulfhydrase: 103871471, 103875320.
  3-Sulfinylpyruvate <=> 3-Sulfino-L-alanine. 3-Sulfino-L-alanine + 2-Oxoglutarate <=> 3-Sulfinylpyruvate + L-Glutamate (R02619, EC 2.6.1.1). Catalysed by aspartate aminotransferase, chloroplastic: 103851376, 103862102; aspartate aminotransferase, cytoplasmic: 103838043, 103838363, 103845742, 103848200, 103851283, 103855915; aspartate aminotransferase, mitochondrial: 103865090.
  L-Cysteine + [Enzyme]-cysteine <=> [Enzyme]-S-sulfanylcysteine. [Enzyme]-cysteine + L-Cysteine <=> [Enzyme]-S-sulfanylcysteine + L-Alanine (R07460, EC 2.8.1.7). Catalysed by cysteine desulfurase: 103837592, 103874011.

The pathway described above: Metabolic pathways - Brassica rapa (field mustard)
KEGG pathway brp01100
